Glucosinolate biosynthesis in Denitrovibrio acetiphilus (strain DSM 12809 / N2460)
Subsystem of Path2Models BMID000000141457, a genome-scale metabolic model of Denitrovibrio acetiphilus (strain DSM 12809 / N2460). It holds 3 reactions and 2 genes.
The model assigns no subsystems; reactions are grouped by the KEGG pathway of their KEGG reaction, so a group may be only a fragment of its pathway. Arrows are two-way because the pipeline did not curate directions.

reaction | equation | compartment | EC | gene rule | PMID
L-Valine:2-oxoglutarate aminotransferase | 3-methyl-2-oxobutanoate + L-glutamate <-> L-valine zwitterion + 2-oxoglutarate | intracellular | 2.6.1.42, 2.6.1.6 | Dacet_1939 or MetaCyc_GHC2_1966_MONOMER | -
L-Isoleucine:2-oxoglutarate aminotransferase | 2-oxoglutarate + L-isoleucine zwitterion <-> (S)-3-methyl-2-oxovalerate + L-glutamate | intracellular | 2.6.1.42, 2.6.1.67 | Dacet_1939 or MetaCyc_GHC2_1966_MONOMER | -
L-Leucine:2-oxoglutarate aminotransferase | 4-methyl-2-oxopentanoate + L-glutamate <-> L-leucine zwitterion + 2-oxoglutarate | intracellular | 2.6.1.42, 2.6.1.6, 2.6.1.67 | Dacet_1939 or MetaCyc_GHC2_1966_MONOMER | -